One subsystem of target_model_Cluster03_t1pks (kaist-sbml/gem), a genome-scale metabolic model of an organism or community that the file does not name: 7 reactions and 22 genes.

1. acetate kinase, EC 2.7.2.1, 2.7.2.15
   Acetate + ATP <=> ADP + Acetyl phosphate  (cytoplasm)
   Genes: SAP1_RS14740

2. phosphotransacetylase, EC 2.3.1.8
   Phosphate + Acetyl-CoA <=> CoA + Acetyl phosphate  (cytoplasm)
   Genes: SAP1_RS14735

3. acetyl-CoA synthetase, EC 6.2.1.1
   Acetate + CoA + ATP => AMP + Acetyl-CoA + Diphosphate  (cytoplasm)
   Genes: SAP1_RS20040 or SAP1_RS23835 or SAP1_RS03320 or SAP1_RS11965 or SAP1_RS35895 or SAP1_RS12105

4. alcohol dehydrogenase (ethanol), EC 1.1.1.1, 1.1.1.71
   Ethanol + NAD+ <=> H+ + NADH + Acetaldehyde  (cytoplasm)
   Genes: SAP1_RS17220 or SAP1_RS35810 or SAP1_RS06225 or SAP1_RS27600 or SAP1_RS30345 or SAP1_RS07460 or SAP1_RS07285 or SAP1_RS15540

5. alcohol dehydrogenase (ethanol, NADP), EC 1.1.1.1, 1.1.1.184, 1.1.1.2
   Ethanol + NADP+ <=> H+ + NADPH + Acetaldehyde  (cytoplasm)
   Genes: SAP1_RS17220 or SAP1_RS07285

6. D-lactate dehydrogenase, EC 1.1.1.28
   D-Lactate + NAD+ <=> H+ + NADH + Pyruvate  (cytoplasm)
   Genes: SAP1_RS14265 or SAP1_RS38520

7. pyruvate carboxylase, EC 6.4.1.1
   ATP + Bicarbonate + Pyruvate => Phosphate + Oxaloacetate + ADP + H+  (cytoplasm)
   Genes: SAP1_RS20050 or SAP1_RS34505 or SAP1_RS17330 or SAP1_RS27300

Genes: SAP1_RS14740, SAP1_RS20040, SAP1_RS23835, SAP1_RS03320, SAP1_RS11965, SAP1_RS35895, SAP1_RS12105, SAP1_RS17220, SAP1_RS35810, SAP1_RS06225, SAP1_RS27600, SAP1_RS30345, SAP1_RS07460, SAP1_RS07285, SAP1_RS15540, SAP1_RS14265, SAP1_RS38520, SAP1_RS20050, SAP1_RS34505, SAP1_RS17330, SAP1_RS27300, SAP1_RS14735

Subsystem: Pyruvate Metabolism